AGORA2 Escherichia coli 95 0083: Fluorobenzoate degradation
Organism: Escherichia coli 95 0083
3 reactions and 1 gene.

1. 3-fluorocyclohexadiene-cis,cis-1,2-diol-1-carboxylate:NAD+oxidoreductase (decarboxylating) (3FCHDCOR)
   3-Fluorocyclohexadiene-cis,cis-1,2-diol-1-carboxylate + Nicotinamide adenine dinucleotide -> 3-Fluorocatechol + Carbon dioxide + Nicotinamide adenine dinucleotide - reduced  (cytosol)
   Genes: WP_000347633.1

2. 4-fluorocyclohexadiene-cis,cis-1,2-diol-1-carboxylate:NAD+oxidoreductase (decarboxylating) (4FCHDCOR)
   4-Fluorocyclohexadiene-cis,cis-1,2-diol-1-carboxylate + Nicotinamide adenine dinucleotide <-> 4-Fluorocatechol + Carbon dioxide + Nicotinamide adenine dinucleotide - reduced  (cytosol)
   Genes: WP_000347633.1

3. 5-Fluorocyclohexadiene-cis,cis-1,2-diol-1-carboxylate:NAD+oxidoreductase (decarboxylating) (5FCHDCOR)
   5-Fluorocyclohexadiene-cis,cis-1,2-diol-1-carboxylate + Nicotinamide adenine dinucleotide <-> 4-Fluorocatechol + Carbon dioxide + Nicotinamide adenine dinucleotide - reduced  (cytosol)
   Genes: WP_000347633.1